Purine catabolism in Yersinia kristensenii ATCC 33638
Subsystem of AGORA2 Yersinia kristensenii ATCC 33638, a genome-scale metabolic model of Yersinia kristensenii ATCC 33638, version 2.01. It holds 12 reactions and 13 genes.

- 5-amino-1-(5-phospho-D-ribosyl)imidazole-4-carboxylate + H+ -> 5-amino-1-(5-phospho-D-ribosyl)imidazole + CO2 in the cytosol. 5aizc decarboxylase (EC 4.1.1.21), encoded by ((g.2094.peg.1612) and (g.2094.peg.1135)) or ((g.2094.peg.1612)) or ((g.2094.peg.1135)).
- Adenosine + H2O + H+ -> Inosine + Ammonium in the cytosol. Adenosine Deaminase (EC 3.5.4.4), encoded by g.2094.peg.963.
- Inosine + phosphate <-> Hypoxanthine + alpha-D-Ribose 1-phosphate in the cytosol. Purine-Nucleoside Phosphorylase (Inosine) (EC 2.4.2.1, 2.4.2.15), encoded by g.2094.peg.4159 or g.2094.peg.363.
- Deoxyinosine + phosphate <-> 2-Deoxy-D-ribose 1-phosphate + Hypoxanthine in the cytosol. Purine-Nucleoside Phosphorylase (Deoxyinosine) (EC 2.4.2.1, 2.4.2.4), encoded by g.2094.peg.363 or g.2094.peg.4159.
- 2-deoxyadenosine + phosphate <-> 2-Deoxy-D-ribose 1-phosphate + Adenine in the cytosol. Purine-Nucleoside Phosphorylase (Deoxyadenosine) (EC 2.4.2.1), encoded by g.2094.peg.363 or g.2094.peg.4159.
- Deoxyguanosine + phosphate <-> 2-Deoxy-D-ribose 1-phosphate + Guanine in the cytosol. Purine-Nucleoside Phosphorylase (Deoxyguanosine) (EC 2.4.2.1, 2.4.2.4), encoded by g.2094.peg.4159 or g.2094.peg.363.
- Guanine + H2O + H+ -> Ammonium + Xanthine in the cytosol. Guanine Deaminase (EC 3.5.4.3), encoded by g.2094.peg.963.
- 5-Phospho-alpha-D-ribose 1-diphosphate + Xanthine -> Diphosphate + Xanthosine 5-phosphate in the cytosol. xanthine phosphoribosyltransferase (EC 2.4.2.22, 2.4.2.8), encoded by ((g.2094.peg.4010)) or ((g.2094.peg.2542)).
- Guanosine + phosphate <-> Guanine + alpha-D-Ribose 1-phosphate in the cytosol. Purine-Nucleoside Phosphorylase (Guanosine) (EC 2.4.2.1, 2.4.2.15), encoded by g.2094.peg.363 or g.2094.peg.4159.
- Adenosine + H2O -> Adenine + D-ribose in the cytosol. adenosine hydrolase (EC 3.2.2.8), encoded by g.2094.peg.1265 or g.2094.peg.2375.
- H2O + IMP -> Inosine + phosphate in the cytosol. 5-Nucleotidase (IMP) (EC 3.1.3.5, 3.1.3.99), encoded by g.2094.peg.1795 or g.2094.peg.3893 or g.2094.peg.1326.
- H2O + Ureidoglycine <-> Ammonium + (-)-Ureidoglycolate in the cytosol. Ureidoglycine aminohydrolase (EC 3.5.3.26), encoded by g.2094.peg.1581.

Genes: g.2094.peg.1612, g.2094.peg.1135, g.2094.peg.963, g.2094.peg.1265, g.2094.peg.2375, g.2094.peg.1795, g.2094.peg.3893, g.2094.peg.1326, g.2094.peg.363, g.2094.peg.4159, g.2094.peg.1581, g.2094.peg.4010, g.2094.peg.2542